Phosphatidylethanolamine Biosynthesis PE(22:0/18:3(9Z,12Z,15Z)) (SMP0131566, PW133234)

Organism: Mus musculus
Category: Metabolite Pathway / Metabolic
Propagated by homology from PW016517

Description:
Phosphatidylethanolamines (PE) are a class of phospholipids that incorporate a phosphoric acid headgroup into a diacylglycerol backbone. They are the second most abundant phospholipid in eukaryotic cell membranes, and contrary to phosphatidylcholine, it is concentrated with phosphatidylserine in the cell membrane's inner leaflet. In Homo sapiens, there exist two phosphatidylethanolamine biosynthesis pathways. In the visualization, all enzymes that are dark green in colour are membrane-localized. The first pathway synthesizes phosphatidylethanolamine from ethanolamine via the Kennedy pathway. First, the cytosol-localized enzyme choline/ethanolamine kinase catalyzes the conversion of choline into phosphocholine. Second, choline-phosphate cytidylyltransferase, localized to the endoplasmic reticulum membrane, catalyzes the conversion of phosphocholine to CDP-choline. Last, choline/ethanolaminephosphotransferase catalyzes phosphatidylcholine biosynthesis from CDP-choline. It requires either magnesium or manganese ions as cofactors. Phosphatidylethanolamine is also synthesized from phosphatidylserine at the mitochondrial inner membrane by phosphatidylserine decarboxylase. Phosphatidylserine, itself, is synthesized using a base-exchange reaction with phosphatidylcholine. This reaction is catalyzed by phosphatidylserine synthase which is located in the endoplasmic reticulum membrane.

Reactions among these elements:
1. Ethanolamine + Adenosine triphosphate => O-Phosphoethanolamine + Adenosine diphosphate + Hydrogen Ion; enzyme: Choline/ethanolamine kinase (Chka)
2. Cytidine triphosphate + O-Phosphoethanolamine => Pyrophosphate + CDP-ethanolamine; enzyme: Ethanolamine-phosphate cytidylyltransferase (Pcyt2)
3. CDP-ethanolamine + DG(22:0/18:3(9Z,12Z,15Z)/0:0) => Cytidine monophosphate + PE(22:0/18:3(9Z,12Z,15Z)); enzyme: Choline/ethanolaminephosphotransferase
4. PC(22:0/18:3(9Z,12Z,15Z)) + L-Serine => Choline + PS(22:0/18:3(9Z,12Z,15Z)); enzyme: Phosphatidylserine synthase
5. PS(22:0/18:3(9Z,12Z,15Z)) => PE(22:0/18:3(9Z,12Z,15Z)) + Carbon dioxide; enzyme: Phosphatidylserine decarboxylase

Proteins:
Ethanolamine-phosphate cytidylyltransferase (Pcyt2, Q922E4)

Metabolites:
Adenosine diphosphate; Adenosine triphosphate; Carbon dioxide; CDP-ethanolamine; Choline; Cytidine monophosphate; Cytidine triphosphate; DG(22:0/18:3(9Z,12Z,15Z)/0:0); Ethanolamine; Hydrogen Ion; L-Serine; O-Phosphoethanolamine; PC(22:0/18:3(9Z,12Z,15Z)); PE(22:0/18:3(9Z,12Z,15Z)); Phosphatidylcholine; PS(22:0/18:3(9Z,12Z,15Z)); Pyrophosphate

References:
PMID 9714798, PMID 10706593, PMID 19468303, PMID 15489334, PMID 21183079, PMID 9516423